Tyrosine metabolism in Enterococcus faecalis TUSoD Ef11
Subsystem of AGORA2 Enterococcus faecalis TUSoD Ef11, a genome-scale metabolic model of Enterococcus faecalis TUSoD Ef11, version 2.01. It holds 7 reactions and 14 genes.

reaction | equation | compartment | EC | gene rule | PMID
3, 4-Dihydroxyphenylethyleneglycol:NAD+ Oxidoreductase | 3,4-Dihydroxymandelaldehyde + H+ + NADH <-> 3,4-Dihydroxyphenylethyleneglycol + NAD+ | cytosol | 1.1.1.1 | HMPREF0347_RS16245 or WP_002363992.1 or HMPREF0347_RS10620 or WP_002354901.1 | -
3-Hydroxy-L-Tyrosine Carboxy-Lyase | L-dopa + H+ -> CO2 + Dopamine | cytosol | 4.1.1.28 | 553209.3.63.peg | -
prephenate dehydrogenase | NAD+ + Prephenate -> 3-(4-hydroxyphenyl)pyruvate + CO2 + NADH | cytosol | 1.3.1.12 | 553209.3.1610_15.peg | -
Tyrosine Transaminase | 2-Oxoglutarate + L-tyrosine <-> 3-(4-hydroxyphenyl)pyruvate + L-glutamate | cytosol | 2.6.1.1, 2.6.1.5, 2.6.1.57, 2.6.1.9 | 553209.3.1743_21.peg or 553209.3.382_21.peg or 553209.3.888_21.peg | -
PrephenateNADP+ oxidoreductase(decarboxylating) | NADP+ + Prephenate -> 3-(4-hydroxyphenyl)pyruvate + CO2 + NADPH | cytosol | 1.3.1.13 | HMPREF0347_RS16610 or WP_002389318.1 | -
ATP:[protein]-L-tyrosine O-phosphotransferase (receptor-type) | ATP + H+ + Protein tyrosine <-> Protein Tyrosine Phosphate + ADP | cytosol | - | WP_002388830.1 or HMPREF0347_RS13545 or WP_002389286.1 | -
L-Tyrosine Carboxy-Lyase | H+ + L-tyrosine -> CO2 + Tyramine | cytosol | 4.1.1.25, 4.1.1.28 | 553209.3.63.peg | -